One subsystem of Lactobacillus crispatus strain UMNLC4 (Tjmoutinho/Lactobacillus), a genome-scale metabolic model of Lactobacillus crispatus: 24 reactions and 1 gene.
The model file names no subsystems; reactions are grouped by the subsystem or pathway that their identifiers have in BiGG, VMH, KEGG or MetaCyc, so a group may be only a fragment of its pathway.

- ATP + L-Glutamate + tRNA-Glu -> PPi + AMP + H+ + L-Glutamyl-tRNA-Glu in the cytosol. L-Glutamate:tRNA(Glu) ligase (AMP-forming) (EC 6.1.1.17, 6.1.1.24), encoded by 47770__SBML_DOTESBML_DOT__peg_._237.
- Nicotinate ribonucleotide + Dimethylbenzimidazole -> H+ + Niacin + alpha-Ribazole 5'-phosphate in the cytosol. Nicotinate-nucleotide:dimethylbenzimidazole phospho-D-ribosyltransferase (EC 2.4.2.21), no gene assigned.
- H2O + alpha-Ribazole 5'-phosphate -> Phosphate + alpha-Ribazole in the cytosol. alpha-ribazole 5-phosphate phosphatase (EC 3.1.3.73), no gene assigned.
- alpha-Ribazole + Adenosylcobinamide-GDP -> H+ + GMP + Calomide in the cytosol. Adenosylcobalamin 5'-phosphate synthase (EC 2.7.8.26), no gene assigned.
- ATP + H+ + Cobinamide -> Triphosphate + Adenosyl cobinamide in the cytosol. ATP:cobinamide Cobeta-adenosyltransferase (EC 2.5.1.17), no gene assigned.
- Triphosphate + Adenosyl cobyrinate diamide -> ATP + H+ + Cob(I)yrinate diamide in the cytosol. ATP:cob(I)yrinic acid-a,c-diamide Cobeta-adenosyltransferase (EC 2.5.1.17), no gene assigned.
- ATP + Adenosyl cobinamide -> ADP + H+ + Adenosyl cobinamide phosphate in the cytosol. Adenosyl cobinamide kinase (EC 2.7.1.156), no gene assigned.
- GTP + Adenosyl cobinamide phosphate -> PPi + H+ + Adenosylcobinamide-GDP in the cytosol. Adenosyl cobinamide phosphate guanyltransferase (EC 2.7.7.62), no gene assigned.
- H2O + Adenosyl cobinamide -> 1-Aminopropan-2-ol + Adenosylcobyric acid in the cytosol. adenosylcobinamide amidohydrolase (EC 3.5.1.90), no gene assigned.
- 4 ADP + 4 Phosphate + 4 L-Glutamate + 4 H+ + Adenosylcobyric acid -> 4 H2O + 4 ATP + 4 L-Glutamine + Adenosyl cobyrinate diamide in the cytosol. adenosylcobyric acid synthase (glutamine-hydrolysing) (EC 6.3.5.10), no gene assigned.
- 2 ADP + 2 Phosphate + 2 L-Glutamate + 2 H+ + Cob(II)yrinate diamide -> 2 H2O + 2 ATP + 2 L-Glutamine + Cobyrinate in the cytosol. cobyrinate:L-glutamine amido-ligase (ADP-forming) (EC 6.3.5.11), no gene assigned.
- Cobyrinate -> 2 H+ + Cobalt-precorrin 8 in the cytosol. precorrin-8X methylmutase (EC 5.4.1.2, 5.4.99.60), no gene assigned.
- 2 H+ + Cobalt-precorrin 2 -> Co2+ + Sirohydrochlorin in the cytosol. sirohydrochlorin cobalt-lyase (EC 4.99.1.3), no gene assigned.
- Sirohydrochlorin + Fe2+ -> 2 H+ + Siroheme in the cytosol. S-Adenosyl-L-methionine:uroporphyrin-III C-methyltransferase (EC 4.99.1.4), no gene assigned.
- 2 H2O + 4 fe3 -> O2 + 4 H+ + 4 Fe2+ in the cytosol. Fe(II):oxygen oxidoreductase (EC 1.16.3.1), no gene assigned.
- Heme + 2 H+ -> Protoporphyrin + Fe2+ in the cytosol. protoheme ferro-lyase (protoporphyrin-forming) (EC 4.99.1.1), no gene assigned.
- 6 H2O + 2 Protoporphyrin -> 3 O2 + 2 ProtoporphyrinogenIX in the cytosol. Protoporphyrinogen-IX:oxygen oxidoreductase (EC 1.3.3.4), no gene assigned.
- 2 H2O + 2 CO2 + ProtoporphyrinogenIX -> O2 + 2 H+ + CoproporphyrinogenIII in the cytosol. Coproporphyrinogen:oxygen oxidoreductase(decarboxylating) (EC 1.3.3.3), no gene assigned.
- 4 CO2 + CoproporphyrinogenIII -> 4 H+ + UroporphyrinogenIII in the cytosol. Uroporphyrinogen-III carboxy-lyase (EC 4.1.1.37), no gene assigned.
- 2 S-Adenosyl-L-methionine + UroporphyrinogenIII -> 2 S-Adenosyl-homocysteine + H+ + Precorrin 2 in the cytosol. S-Adenosyl-L-methionine:uroporphyrin-III C-methyltransferase (EC 2.1.1.107), no gene assigned.
- S-Adenosyl-homocysteine + H+ + Cobalt-precorrin 5 -> S-Adenosyl-L-methionine + Cobalt-precorrin 4 in the cytosol. cobalt-precorrin-4 methyltransferase (EC 2.1.1.133), no gene assigned.
- S-Adenosyl-homocysteine + Cobalt-precorrin 4 -> S-Adenosyl-L-methionine + Cobalt-precorrin 3 in the cytosol. precorrin-3B C17-methyltransferase (EC 2.1.1.131), no gene assigned.
- NAD + Precorrin 2 -> NADH + 2 H+ + Sirohydrochlorin in the cytosol. S-Adenosyl-L-methionine:uroporphyrin-III C-methyltransferase (EC 1.3.1.76), no gene assigned.
- NADP + Cobalt-precorrin 6B -> NADPH + H+ + Cobalt-precorrin 6 in the cytosol. precorrin-6A reductase (EC 1.3.1.54), no gene assigned.

Subsystem: Porphyrin and chlorophyll metabolism